# Biosynthesis of secondary metabolites - Microbulbifer sp. CNSA002 (part 1 of 3)
KEGG pathway mcns01110
Organism: Microbulbifer sp. CNSA002 (Prokaryotes > Bacteria > other Gammaproteobacteria > Microbulbifer)
The steps and any description are KEGG's general ones. This genome's genes are matched to them by orthology.
Only part of this genome's gene assignments is listed here.
Class: Pathway map

## Valine/isoleucine biosynthesis, pyruvate => valine / 2-oxobutanoate => isoleucine (module M00019, complete in this genome)
(1) Pyruvate <=> (S)-2-Acetolactate. (S)-2-Acetolactate + CO2 <=> 2 Pyruvate (R00226, EC 2.2.1.6). Catalysed by acetolactate synthase I/II/III large subunit: ACG1BZ_03040, ACG1BZ_07185, ACG1BZ_12775; acetolactate synthase I/III small subunit: ilvN (ACG1BZ_03045).
(2) (S)-2-Acetolactate <=> 3-Hydroxy-3-methyl-2-oxobutanoic acid (R05071, EC 1.1.1.86). Catalysed by ketol-acid reductoisomerase: ilvC (ACG1BZ_03050).
(3) 3-Hydroxy-3-methyl-2-oxobutanoic acid <=> (R)-2,3-Dihydroxy-3-methylbutanoate. (R)-2,3-Dihydroxy-3-methylbutanoate + NADP+ <=> 3-Hydroxy-3-methyl-2-oxobutanoic acid + NADPH + H+ (R04440, EC 1.1.1.86). Catalysed by ketol-acid reductoisomerase: ilvC.
Alternative to steps 2-3: (S)-2-Acetolactate => (R)-2,3-Dihydroxy-3-methylbutanoate. (R)-2,3-Dihydroxy-3-methylbutanoate + NADP+ <=> (S)-2-Acetolactate + NADPH + H+ (R04439, EC 1.1.1.86). Catalysed by ketol-acid reductoisomerase: ilvC.
(4) (R)-2,3-Dihydroxy-3-methylbutanoate <=> 3-Methyl-2-oxobutanoic acid. (R)-2,3-Dihydroxy-3-methylbutanoate <=> 3-Methyl-2-oxobutanoic acid + H2O (R04441, EC 4.2.1.9). Catalysed by dihydroxy-acid dehydratase: ilvD (ACG1BZ_21225).
(5) 3-Methyl-2-oxobutanoic acid <=> L-Valine. L-Valine + 2-Oxoglutarate <=> 3-Methyl-2-oxobutanoic acid + L-Glutamate (R01214, EC 2.6.1.42). Catalysed by branched-chain amino acid aminotransferase: ACG1BZ_03350, ACG1BZ_21185.
(6) New starting compound: 2-Oxobutanoate <=> (S)-2-Aceto-2-hydroxybutanoate. Pyruvate + 2-Oxobutanoate <=> (S)-2-Aceto-2-hydroxybutanoate + CO2 (R08648, EC 2.2.1.6). Catalysed by acetolactate synthase I/II/III large subunit: ACG1BZ_03040, ACG1BZ_07185, ACG1BZ_12775; acetolactate synthase I/III small subunit: ilvN.
(7) (S)-2-Aceto-2-hydroxybutanoate <=> (R)-3-Hydroxy-3-methyl-2-oxopentanoate (R05069, EC 1.1.1.86). Catalysed by ketol-acid reductoisomerase: ilvC.
(8) (R)-3-Hydroxy-3-methyl-2-oxopentanoate <=> (R)-2,3-Dihydroxy-3-methylpentanoate. (R)-2,3-Dihydroxy-3-methylpentanoate + NADP+ <=> (R)-3-Hydroxy-3-methyl-2-oxopentanoate + NADPH + H+ (R05068, EC 1.1.1.86). Catalysed by ketol-acid reductoisomerase: ilvC.
(9) (R)-2,3-Dihydroxy-3-methylpentanoate <=> (S)-3-Methyl-2-oxopentanoic acid. (R)-2,3-Dihydroxy-3-methylpentanoate <=> (S)-3-Methyl-2-oxopentanoic acid + H2O (R05070, EC 4.2.1.9). Catalysed by dihydroxy-acid dehydratase: ilvD.
(10) (S)-3-Methyl-2-oxopentanoic acid <=> L-Isoleucine. L-Isoleucine + 2-Oxoglutarate <=> (S)-3-Methyl-2-oxopentanoic acid + L-Glutamate (R02199, EC 2.6.1.42). Catalysed by branched-chain amino acid aminotransferase: ACG1BZ_03350, ACG1BZ_21185.

## Histidine biosynthesis, PRPP => histidine (module M00026, complete in this genome)
(1) 5-Phospho-alpha-D-ribose 1-diphosphate <=> 1-(5-Phospho-D-ribosyl)-ATP. 1-(5-Phospho-D-ribosyl)-ATP + Diphosphate <=> ATP + 5-Phospho-alpha-D-ribose 1-diphosphate (R01071, EC 2.4.2.17). Catalysed by ATP phosphoribosyltransferase: hisG (ACG1BZ_18120).
(2) 1-(5-Phospho-D-ribosyl)-ATP <=> Phosphoribosyl-AMP. 1-(5-Phospho-D-ribosyl)-ATP + H2O <=> Phosphoribosyl-AMP + Diphosphate (R04035, EC 3.6.1.31). Catalysed by phosphoribosyl-ATP pyrophosphohydrolase: ACG1BZ_22655.
(3) Phosphoribosyl-AMP <=> 5-(5-Phospho-D-ribosylaminoformimino)-1-(5-phosphoribosyl)-imidazole-4-carboxamide. Phosphoribosyl-AMP + H2O <=> 5-(5-Phospho-D-ribosylaminoformimino)-1-(5-phosphoribosyl)-imidazole-4-carboxamide (R04037, EC 3.5.4.19). Catalysed by phosphoribosyl-AMP cyclohydrolase: hisI (ACG1BZ_22660).
(4) 5-(5-Phospho-D-ribosylaminoformimino)-1-(5-phosphoribosyl)-imidazole-4-carboxamide <=> N-(5'-Phospho-D-1'-ribulosylformimino)-5-amino-1-(5''-phospho-D-ribosyl)-4-imidazolecarboxamide (R04640, EC 5.3.1.16). Catalysed by phosphoribosylformimino-5-aminoimidazole carboxamide ribotide isomerase: hisA (ACG1BZ_22395).
(5) N-(5'-Phospho-D-1'-ribulosylformimino)-5-amino-1-(5''-phospho-D-ribosyl)-4-imidazolecarboxamide <=> D-erythro-1-(Imidazol-4-yl)glycerol 3-phosphate. N-(5'-Phospho-D-1'-ribulosylformimino)-5-amino-1-(5''-phospho-D-ribosyl)-4-imidazolecarboxamide + L-Glutamine <=> D-erythro-1-(Imidazol-4-yl)glycerol 3-phosphate + 1-(5'-Phosphoribosyl)-5-amino-4-imidazolecarboxamide + L-Glutamate (R04558, EC 4.3.2.10). Catalysed by imidazole glycerol-phosphate synthase subunit HisF: hisF (ACG1BZ_22390); imidazole glycerol-phosphate synthase subunit HisH: hisH (ACG1BZ_22400).
(6) D-erythro-1-(Imidazol-4-yl)glycerol 3-phosphate <=> 3-(Imidazol-4-yl)-2-oxopropyl phosphate. D-erythro-1-(Imidazol-4-yl)glycerol 3-phosphate <=> 3-(Imidazol-4-yl)-2-oxopropyl phosphate + H2O (R03457, EC 4.2.1.19). Catalysed by imidazoleglycerol-phosphate dehydratase: hisB (ACG1BZ_22405).
(7) 3-(Imidazol-4-yl)-2-oxopropyl phosphate <=> L-Histidinol phosphate. L-Histidinol phosphate + 2-Oxoglutarate <=> 3-(Imidazol-4-yl)-2-oxopropyl phosphate + L-Glutamate (R03243, EC 2.6.1.9). Catalysed by histidinol-phosphate aminotransferase: hisC (ACG1BZ_20045).
(8) L-Histidinol phosphate <=> L-Histidinol. L-Histidinol phosphate + H2O <=> L-Histidinol + Orthophosphate (R03013, EC 3.1.3.15). Catalysed by histidinol-phosphatase: ACG1BZ_21310.
(9) L-Histidinol <=> L-Histidinal. L-Histidinol + NAD+ <=> L-Histidinal + NADH + H+ (R03012, EC 1.1.1.23). Catalysed by histidinol dehydrogenase: hisD (ACG1BZ_18115).
(10) L-Histidinal <=> L-Histidine. L-Histidinal + H2O + NAD+ <=> L-Histidine + NADH + H+ (R01163, EC 1.1.1.23). Catalysed by histidinol dehydrogenase: hisD.

## Heme biosynthesis, plants and bacteria, glutamate => heme (module M00121, complete in this genome)
(1) L-Glutamate <=> L-Glutamyl-tRNA(Glu). tRNA(Glu) + L-Glutamate + ATP <=> L-Glutamyl-tRNA(Glu) + Diphosphate + AMP (R05578, EC 6.1.1.17). Catalysed by glutamyl-tRNA synthetase: gltX (ACG1BZ_04130).
(2) L-Glutamyl-tRNA(Glu) <=> (S)-4-Amino-5-oxopentanoate. L-Glutamyl-tRNA(Glu) + NADPH + H+ <=> (S)-4-Amino-5-oxopentanoate + tRNA(Glu) + NADP+ (R04109, EC 1.2.1.70). Catalysed by glutamyl-tRNA reductase: hemA (ACG1BZ_18305).
(3) (S)-4-Amino-5-oxopentanoate <=> 5-Aminolevulinate. 5-Aminolevulinate <=> (S)-4-Amino-5-oxopentanoate (R02272, EC 5.4.3.8). Catalysed by glutamate-1-semialdehyde 2,1-aminomutase: hemL (ACG1BZ_02425).
(4) 5-Aminolevulinate <=> Porphobilinogen. 2 5-Aminolevulinate <=> Porphobilinogen + 2 H2O (R00036, EC 4.2.1.24). Catalysed by porphobilinogen synthase: hemB (ACG1BZ_02410).
(5) Porphobilinogen <=> Hydroxymethylbilane. 4 Porphobilinogen + H2O <=> Hydroxymethylbilane + 4 Ammonia (R00084, EC 2.5.1.61). Catalysed by hydroxymethylbilane synthase: hemC (ACG1BZ_01215).
(6) Hydroxymethylbilane <=> Uroporphyrinogen III. Hydroxymethylbilane <=> Uroporphyrinogen III + H2O (R03165, EC 4.2.1.75). Catalysed by uroporphyrinogen-III synthase: ACG1BZ_01210.
(7) Uroporphyrinogen III <=> Coproporphyrinogen III. Uroporphyrinogen III <=> Coproporphyrinogen III + 4 CO2 (R03197, EC 4.1.1.37). Catalysed by uroporphyrinogen decarboxylase: hemE (ACG1BZ_01320).
(8) Coproporphyrinogen III <=> Protoporphyrinogen IX. Coproporphyrinogen III + Oxygen <=> Protoporphyrinogen IX + 2 CO2 + 2 H2O (R03220, EC 1.3.3.3). Catalysed by coproporphyrinogen III oxidase: hemF (ACG1BZ_00160). Alternatively: Coproporphyrinogen III + 2 S-Adenosyl-L-methionine <=> Protoporphyrinogen IX + 2 CO2 + 2 L-Methionine + 2 5'-Deoxyadenosine (R06895, EC 1.3.98.3). Catalysed by oxygen-independent coproporphyrinogen III oxidase: hemN (ACG1BZ_20285).
(9) Protoporphyrinogen IX => Protoporphyrin. Protoporphyrinogen IX + 3 Acceptor <=> Protoporphyrin + 3 Reduced acceptor (R12605, EC 1.3.99.-). Catalysed by protoporphyrinogen IX oxidase: hemJ (ACG1BZ_02435).
(10) Protoporphyrin <=> Heme. Protoporphyrin + Fe2+ <=> Heme + 2 H+ (R00310, EC 4.98.1.1). Catalysed by protoporphyrin/coproporphyrin ferrochelatase: hemH (ACG1BZ_16250).

## Ubiquinone biosynthesis, prokaryotes, chorismate (+ polyprenyl-PP) => ubiquinol (module M00117, complete in this genome)
(1) Chorismate <=> 4-Hydroxybenzoate. 4-Hydroxybenzoate + Pyruvate <=> Chorismate (R01302, EC 4.1.3.40). Catalysed by chorismate lyase: ACG1BZ_22980.
(2) 4-Hydroxybenzoate + all-trans-Polyprenyl diphosphate <=> 4-Hydroxy-3-polyprenylbenzoate. all-trans-Polyprenyl diphosphate + 4-Hydroxybenzoate <=> 4-Hydroxy-3-polyprenylbenzoate + Diphosphate (R05000, EC 2.5.1.39). Catalysed by 4-hydroxybenzoate polyprenyltransferase: ubiA (ACG1BZ_22985).
(3) 4-Hydroxy-3-polyprenylbenzoate <=> 2-Polyprenylphenol. 2-Polyprenylphenol + CO2 <=> 4-Hydroxy-3-polyprenylbenzoate (R04985, EC 4.1.1.98). Catalysed by 4-hydroxy-3-polyprenylbenzoate decarboxylase: ubiD (ACG1BZ_01180); flavin prenyltransferase: ACG1BZ_18800.
(4) 2-Polyprenylphenol <=> 2-Polyprenyl-6-hydroxyphenol. 2-Polyprenylphenol + NADPH + H+ + Oxygen <=> 2-Polyprenyl-6-hydroxyphenol + NADP+ + H2O (R08768, EC 1.14.13.240). Catalysed by 2-polyprenylphenol 6-hydroxylase: ACG1BZ_21430.
(5) 2-Polyprenyl-6-hydroxyphenol <=> 2-Polyprenyl-6-methoxyphenol. 2-Polyprenyl-6-hydroxyphenol + S-Adenosyl-L-methionine <=> 2-Polyprenyl-6-methoxyphenol + S-Adenosyl-L-homocysteine (R08769, EC 2.1.1.222). Catalysed by 2-polyprenyl-6-hydroxyphenyl methylase / 3-demethylubiquinone-9 3-methyltransferase: ubiG (ACG1BZ_15930).
(6) 2-Polyprenyl-6-methoxyphenol <=> 2-Methoxy-6-all-trans-polyprenyl-1,4-benzoquinol. Reaction R12658.
(7) 2-Methoxy-6-all-trans-polyprenyl-1,4-benzoquinol <=> 5-Methoxy-2-methyl-3-(all-trans-polyprenyl)benzene-1,4-diol. S-Adenosyl-L-methionine + 2-Methoxy-6-all-trans-polyprenyl-1,4-benzoquinol <=> S-Adenosyl-L-homocysteine + 5-Methoxy-2-methyl-3-(all-trans-polyprenyl)benzene-1,4-diol (R09737, EC 2.1.1.201). Catalysed by demethylmenaquinone methyltransferase / 2-methoxy-6-polyprenyl-1,4-benzoquinol methylase: ubiE (ACG1BZ_22675).
(8) 5-Methoxy-2-methyl-3-(all-trans-polyprenyl)benzene-1,4-diol <=> 3-Demethylubiquinol. 5-Methoxy-2-methyl-3-(all-trans-polyprenyl)benzene-1,4-diol + Reduced acceptor + Oxygen <=> 3-Demethylubiquinol + Acceptor + H2O (R12067, EC 1.14.99.60). Catalysed by 3-demethoxyubiquinol 3-hydroxylase: coq7 (ACG1BZ_02325).
(9) 3-Demethylubiquinol <=> Ubiquinol. S-Adenosyl-L-methionine + 3-Demethylubiquinol <=> S-Adenosyl-L-homocysteine + Ubiquinol (R12657, EC 2.1.1.64). Catalysed by 2-polyprenyl-6-hydroxyphenyl methylase / 3-demethylubiquinone-9 3-methyltransferase: ubiG.

## Siroheme biosynthesis, glutamyl-tRNA => siroheme (module M00846, complete in this genome)
(1) L-Glutamyl-tRNA(Glu) <=> (S)-4-Amino-5-oxopentanoate. Reaction R04109 (hemA), as in step 2 of module M00121.
(2) (S)-4-Amino-5-oxopentanoate <=> 5-Aminolevulinate. Reaction R02272 (hemL), as in step 3 of module M00121.
(3) 5-Aminolevulinate <=> Porphobilinogen. Reaction R00036 (hemB), as in step 4 of module M00121.
(4) Porphobilinogen <=> Hydroxymethylbilane. Reaction R00084 (hemC), as in step 5 of module M00121.
(5) Hydroxymethylbilane <=> Uroporphyrinogen III. Reaction R03165 (ACG1BZ_01210), as in step 6 of module M00121.
(6) Uroporphyrinogen III <=> Precorrin 2. 2 S-Adenosyl-L-methionine + Uroporphyrinogen III <=> 2 S-Adenosyl-L-homocysteine + Precorrin 2 (R03194, EC 2.1.1.107). Catalysed by uroporphyrin-III C-methyltransferase / precorrin-2 dehydrogenase / sirohydrochlorin ferrochelatase: cysG (ACG1BZ_13175); uroporphyrin-III C-methyltransferase: ACG1BZ_01205.
(7) Precorrin 2 <=> Sirohydrochlorin. Precorrin 2 + NAD+ <=> Sirohydrochlorin + NADH + H+ (R03947, EC 1.3.1.76). Catalysed by uroporphyrin-III C-methyltransferase / precorrin-2 dehydrogenase / sirohydrochlorin ferrochelatase: cysG.
(8) Sirohydrochlorin <=> Siroheme. Siroheme + 2 H+ <=> Fe2+ + Sirohydrochlorin (R02864, EC 4.99.1.4). Catalysed by uroporphyrin-III C-methyltransferase / precorrin-2 dehydrogenase / sirohydrochlorin ferrochelatase: cysG.

## Shikimate pathway, phosphoenolpyruvate + erythrose-4P => chorismate (module M00022, complete in this genome)
(1) Phosphoenolpyruvate + D-Erythrose 4-phosphate <=> 2-Dehydro-3-deoxy-D-arabino-heptonate 7-phosphate. Phosphoenolpyruvate + D-Erythrose 4-phosphate + H2O <=> 2-Dehydro-3-deoxy-D-arabino-heptonate 7-phosphate + Orthophosphate (R01826, EC 2.5.1.54). Catalysed by 3-deoxy-7-phosphoheptulonate synthase: ACG1BZ_07860, ACG1BZ_08630, ACG1BZ_10225.
(2) 2-Dehydro-3-deoxy-D-arabino-heptonate 7-phosphate <=> 3-Dehydroquinate. 2-Dehydro-3-deoxy-D-arabino-heptonate 7-phosphate <=> 3-Dehydroquinate + Orthophosphate (R03083, EC 4.2.3.4). Catalysed by 3-dehydroquinate synthase: aroB (ACG1BZ_01305).
(3) 3-Dehydroquinate <=> 3-Dehydroshikimate. 3-Dehydroquinate <=> 3-Dehydroshikimate + H2O (R03084, EC 4.2.1.10). Catalysed by 3-dehydroquinate dehydratase II: aroQ (ACG1BZ_02370).
(4) 3-Dehydroshikimate <=> Shikimate. Shikimate + NADP+ <=> 3-Dehydroshikimate + NADPH + H+ (R02413, EC 1.1.1.25). Catalysed by shikimate dehydrogenase: aroE (ACG1BZ_00170).
(5) Shikimate <=> Shikimate 3-phosphate. ATP + Shikimate <=> ADP + Shikimate 3-phosphate (R02412, EC 2.7.1.71). Catalysed by shikimate kinase: aroK (ACG1BZ_01300), ACG1BZ_15985.
(6) Shikimate 3-phosphate <=> 5-O-(1-Carboxyvinyl)-3-phosphoshikimate. Phosphoenolpyruvate + Shikimate 3-phosphate <=> Orthophosphate + 5-O-(1-Carboxyvinyl)-3-phosphoshikimate (R03460, EC 2.5.1.19). Catalysed by cyclohexadieny/prephenate dehydrogenase / 3-phosphoshikimate 1-carboxyvinyltransferase: ACG1BZ_15905.
(7) 5-O-(1-Carboxyvinyl)-3-phosphoshikimate <=> Chorismate. 5-O-(1-Carboxyvinyl)-3-phosphoshikimate <=> Chorismate + Orthophosphate (R01714, EC 4.2.3.5). Catalysed by chorismate synthase: aroC (ACG1BZ_17525).

## Tryptophan biosynthesis, chorismate => tryptophan (module M00023, complete in this genome)
(1) Chorismate <=> Anthranilate. Chorismate + Ammonia <=> Anthranilate + Pyruvate + H2O (R00985, EC 4.1.3.27). Catalysed by anthranilate synthase component I: trpE (ACG1BZ_02290); anthranilate synthase component II: ACG1BZ_02300. Alternatively: Chorismate + L-Glutamine <=> Anthranilate + Pyruvate + L-Glutamate (R00986, EC 4.1.3.27). Catalysed by anthranilate synthase component I: trpE; anthranilate synthase component II: ACG1BZ_02300.
(2) Anthranilate <=> N-(5-Phospho-D-ribosyl)anthranilate. N-(5-Phospho-D-ribosyl)anthranilate + Diphosphate <=> Anthranilate + 5-Phospho-alpha-D-ribose 1-diphosphate (R01073, EC 2.4.2.18). Catalysed by anthranilate phosphoribosyltransferase: trpD (ACG1BZ_02305).
(3) N-(5-Phospho-D-ribosyl)anthranilate <=> 1-(2-Carboxyphenylamino)-1-deoxy-D-ribulose 5-phosphate (R03509, EC 5.3.1.24). Catalysed by phosphoribosylanthranilate isomerase: ACG1BZ_06805.
(4) 1-(2-Carboxyphenylamino)-1-deoxy-D-ribulose 5-phosphate <=> Indoleglycerol phosphate. 1-(2-Carboxyphenylamino)-1-deoxy-D-ribulose 5-phosphate <=> Indoleglycerol phosphate + CO2 + H2O (R03508, EC 4.1.1.48). Catalysed by indole-3-glycerol phosphate synthase: trpC (ACG1BZ_02310).
(5) Indoleglycerol phosphate <=> L-Tryptophan. L-Serine + Indoleglycerol phosphate <=> L-Tryptophan + D-Glyceraldehyde 3-phosphate + H2O (R02722, EC 4.2.1.20). Catalysed by tryptophan synthase alpha chain: trpA (ACG1BZ_06815); tryptophan synthase beta chain: trpB (ACG1BZ_06810).

## Glyoxylate cycle (module M00012, complete in this genome)
(1) Acetyl-CoA + Oxaloacetate <=> Citrate. Citrate + CoA <=> Acetyl-CoA + H2O + Oxaloacetate (R00351, EC 2.3.3.1, 2.3.3.5). Catalysed by citrate synthase: gltA (ACG1BZ_17800); 2-methylcitrate synthase: prpC (ACG1BZ_10800).
(2) Citrate <=> cis-Aconitate. Citrate <=> cis-Aconitate + H2O (R01325, EC 4.2.1.3). Catalysed by aconitate hydratase 2 / 2-methylisocitrate dehydratase: acnB (ACG1BZ_15170); aconitate hydratase A / 2-methylisocitrate dehydratase: ACG1BZ_05170.
(3) cis-Aconitate <=> Isocitrate. Isocitrate <=> cis-Aconitate + H2O (R01900, EC 4.2.1.3). Catalysed by aconitate hydratase 2 / 2-methylisocitrate dehydratase: acnB; aconitate hydratase A / 2-methylisocitrate dehydratase: ACG1BZ_05170.
(4) Isocitrate <=> Glyoxylate. Isocitrate <=> Succinate + Glyoxylate (R00479, EC 4.1.3.1). Catalysed by isocitrate/methylisocitrate lyase: ACG1BZ_13420.
(5) Acetyl-CoA + Glyoxylate <=> (S)-Malate. (S)-Malate + CoA <=> Acetyl-CoA + H2O + Glyoxylate (R00472, EC 2.3.3.9). Catalysed by malate synthase: ACG1BZ_13410.
(6) (S)-Malate <=> Oxaloacetate. (S)-Malate + NAD+ <=> Oxaloacetate + NADH + H+ (R00342, EC 1.1.1.37). Catalysed by malate dehydrogenase: ACG1BZ_13545.

## Leucine biosynthesis, 2-oxoisovalerate => 2-oxoisocaproate (module M00432, complete in this genome)
(1) 3-Methyl-2-oxobutanoic acid + Acetyl-CoA <=> alpha-Isopropylmalate. alpha-Isopropylmalate + CoA <=> Acetyl-CoA + 3-Methyl-2-oxobutanoic acid + H2O (R01213, EC 2.3.3.13). Catalysed by 2-isopropylmalate synthase: ACG1BZ_03170.
(2) alpha-Isopropylmalate <=> (2R,3S)-3-Isopropylmalate. alpha-Isopropylmalate <=> 2-Isopropylmaleate + H2O (R03968, EC 4.2.1.33). Catalysed by 3-isopropylmalate/(R)-2-methylmalate dehydratase large subunit: leuC (ACG1BZ_06770); 3-isopropylmalate/(R)-2-methylmalate dehydratase small subunit: leuD (ACG1BZ_06775). Then: (2R,3S)-3-Isopropylmalate <=> 2-Isopropylmaleate + H2O (R04001, EC 4.2.1.33). Catalysed by 3-isopropylmalate/(R)-2-methylmalate dehydratase large subunit: leuC; 3-isopropylmalate/(R)-2-methylmalate dehydratase small subunit: leuD.
(3) (2R,3S)-3-Isopropylmalate => 4-Methyl-2-oxopentanoate. (2R,3S)-3-Isopropylmalate + NAD+ <=> (2S)-2-Isopropyl-3-oxosuccinate + NADH + H+ (R04426, EC 1.1.1.85). Catalysed by 3-isopropylmalate dehydrogenase: leuB (ACG1BZ_06780). Then: 4-Methyl-2-oxopentanoate + CO2 <=> (2S)-2-Isopropyl-3-oxosuccinate (R01652). Non-enzymatic.

## dTDP-L-Rha biosynthesis, Glc-1P => dTDP-L-Rha (module M00793, complete in this genome)
(1) D-Glucose 1-phosphate <=> dTDP-glucose. dTTP + D-Glucose 1-phosphate <=> Diphosphate + dTDP-glucose (R02328, EC 2.7.7.24). Catalysed by glucose-1-phosphate thymidylyltransferase: rfbA (ACG1BZ_04210).
(2) dTDP-glucose <=> dTDP-4-oxo-6-deoxy-D-glucose. dTDP-glucose <=> dTDP-4-oxo-6-deoxy-D-glucose + H2O (R06513, EC 4.2.1.46). Catalysed by dTDP-glucose 4,6-dehydratase: rfbB (ACG1BZ_04225).
(3) dTDP-4-oxo-6-deoxy-D-glucose <=> dTDP-4-dehydro-beta-L-rhamnose (R06514, EC 5.1.3.13). Catalysed by dTDP-4-dehydrorhamnose 3,5-epimerase: rfbC (ACG1BZ_04215).
(4) dTDP-4-dehydro-beta-L-rhamnose <=> dTDP-L-rhamnose. dTDP-L-rhamnose + NADP+ <=> dTDP-4-dehydro-beta-L-rhamnose + NADPH + H+ (R02777, EC 1.1.1.133). Catalysed by dTDP-4-dehydrorhamnose reductase: ACG1BZ_02835, rfbD (ACG1BZ_04220).

## Cysteine biosynthesis, serine => cysteine (module M00021, complete in this genome)
(1) L-Serine <=> O-Acetyl-L-serine. L-Serine + Acetyl-CoA <=> O-Acetyl-L-serine + CoA (R00586, EC 2.3.1.30). Catalysed by serine O-acetyltransferase: cysE (ACG1BZ_01755), cysE (ACG1BZ_18895).
(2) O-Acetyl-L-serine + Hydrogen sulfide <=> L-Cysteine. O-Acetyl-L-serine + Hydrogen sulfide <=> L-Cysteine + Acetate (R00897, EC 2.5.1.47). Catalysed by cysteine synthase: cysK (ACG1BZ_22020).

## Riboflavin biosynthesis, plants and bacteria, GTP => riboflavin/FMN/FAD (module M00125, partly present)
(1) GTP <=> 2,5-Diamino-6-(5-phospho-D-ribosylamino)pyrimidin-4(3H)-one. GTP + 4 H2O <=> Formate + 2,5-Diamino-6-(5-phospho-D-ribosylamino)pyrimidin-4(3H)-one + 2 Orthophosphate (R00425, EC 3.5.4.25). Catalysed by GTP cyclohydrolase II: ribA (ACG1BZ_20180); 3,4-dihydroxy 2-butanone 4-phosphate synthase / GTP cyclohydrolase II: ribBA (ACG1BZ_20210).
(2) 2,5-Diamino-6-(5-phospho-D-ribosylamino)pyrimidin-4(3H)-one <=> 5-Amino-6-(5'-phosphoribosylamino)uracil. 2,5-Diamino-6-(5-phospho-D-ribosylamino)pyrimidin-4(3H)-one + H2O <=> 5-Amino-6-(5'-phosphoribosylamino)uracil + Ammonia (R03459, EC 3.5.4.26). Catalysed by diaminohydroxyphosphoribosylaminopyrimidine deaminase / 5-amino-6-(5-phosphoribosylamino)uracil reductase: ribD (ACG1BZ_20220).
(3) 5-Amino-6-(5'-phosphoribosylamino)uracil <=> 5-Amino-6-(5'-phospho-D-ribitylamino)uracil. 5-Amino-6-(5'-phospho-D-ribitylamino)uracil + NADP+ <=> 5-Amino-6-(5'-phosphoribosylamino)uracil + NADPH + H+ (R03458, EC 1.1.1.193). Catalysed by diaminohydroxyphosphoribosylaminopyrimidine deaminase / 5-amino-6-(5-phosphoribosylamino)uracil reductase: ribD.
(4) 5-Amino-6-(5'-phospho-D-ribitylamino)uracil <=> 5-Amino-6-(1-D-ribitylamino)uracil. Reaction R07280.
(5) New starting compound: D-Ribulose 5-phosphate <=> L-3,4-Dihydroxybutan-2-one 4-phosphate. D-Ribulose 5-phosphate <=> L-3,4-Dihydroxybutan-2-one 4-phosphate + Formate (R07281, EC 4.1.99.12). Catalysed by 3,4-dihydroxy 2-butanone 4-phosphate synthase / GTP cyclohydrolase II: ribBA.
(6) 5-Amino-6-(1-D-ribitylamino)uracil + L-3,4-Dihydroxybutan-2-one 4-phosphate <=> 6,7-Dimethyl-8-(D-ribityl)lumazine. 5-Amino-6-(1-D-ribitylamino)uracil + L-3,4-Dihydroxybutan-2-one 4-phosphate <=> 6,7-Dimethyl-8-(D-ribityl)lumazine + 2 H2O + Orthophosphate (R04457, EC 2.5.1.78). Catalysed by 6,7-dimethyl-8-ribityllumazine synthase: ribE (ACG1BZ_20205).
(7) 6,7-Dimethyl-8-(D-ribityl)lumazine <=> Riboflavin. 2 6,7-Dimethyl-8-(D-ribityl)lumazine <=> Riboflavin + 5-Amino-6-(1-D-ribitylamino)uracil (R00066, EC 2.5.1.9). Catalysed by riboflavin synthase: ACG1BZ_20215.
(8) Riboflavin <=> FMN. ATP + Riboflavin <=> ADP + FMN (R00549, EC 2.7.1.26). Catalysed by riboflavin kinase / FMN adenylyltransferase: ribF (ACG1BZ_02915).
(9) FMN <=> FAD. ATP + FMN <=> Diphosphate + FAD (R00161, EC 2.7.7.2). Catalysed by riboflavin kinase / FMN adenylyltransferase: ribF.

## C5 isoprenoid biosynthesis, non-mevalonate pathway (module M00096, partly present)
(1) D-Glyceraldehyde 3-phosphate + Pyruvate <=> 1-Deoxy-D-xylulose 5-phosphate. Pyruvate + D-Glyceraldehyde 3-phosphate <=> 1-Deoxy-D-xylulose 5-phosphate + CO2 (R05636, EC 2.2.1.7). Catalysed by 1-deoxy-D-xylulose-5-phosphate synthase: dxs (ACG1BZ_20080).
(2) 1-Deoxy-D-xylulose 5-phosphate <=> 2-C-Methyl-D-erythritol 4-phosphate. 2-C-Methyl-D-erythritol 4-phosphate + NADP+ <=> 1-Deoxy-D-xylulose 5-phosphate + NADPH + H+ (R05688, EC 1.1.1.267). Catalysed by 1-deoxy-D-xylulose-5-phosphate reductoisomerase: ispC (ACG1BZ_16725).
(3) 2-C-Methyl-D-erythritol 4-phosphate <=> 4-(Cytidine 5'-diphospho)-2-C-methyl-D-erythritol. 2-C-Methyl-D-erythritol 4-phosphate + CTP <=> 4-(Cytidine 5'-diphospho)-2-C-methyl-D-erythritol + Diphosphate (R05633, EC 2.7.7.60). Catalysed by 2-C-methyl-D-erythritol 4-phosphate cytidylyltransferase: ispD (ACG1BZ_06405).
(4) 4-(Cytidine 5'-diphospho)-2-C-methyl-D-erythritol <=> 2-Phospho-4-(cytidine 5'-diphospho)-2-C-methyl-D-erythritol. 4-(Cytidine 5'-diphospho)-2-C-methyl-D-erythritol + ATP <=> 2-Phospho-4-(cytidine 5'-diphospho)-2-C-methyl-D-erythritol + ADP (R05634, EC 2.7.1.148). Catalysed by 4-diphosphocytidyl-2-C-methyl-D-erythritol kinase: ispE (ACG1BZ_18320).
(5) 2-Phospho-4-(cytidine 5'-diphospho)-2-C-methyl-D-erythritol <=> 2-C-Methyl-D-erythritol 2,4-cyclodiphosphate. 2-Phospho-4-(cytidine 5'-diphospho)-2-C-methyl-D-erythritol <=> 2-C-Methyl-D-erythritol 2,4-cyclodiphosphate + CMP (R05637, EC 4.6.1.12). Catalysed by 2-C-methyl-D-erythritol 2,4-cyclodiphosphate synthase: ispF (ACG1BZ_06410).
(6) 2-C-Methyl-D-erythritol 2,4-cyclodiphosphate <=> 1-Hydroxy-2-methyl-2-butenyl 4-diphosphate. 2-C-Methyl-D-erythritol 2,4-cyclodiphosphate + 2 Reduced ferredoxin <=> 1-Hydroxy-2-methyl-2-butenyl 4-diphosphate + H2O + 2 Oxidized ferredoxin (R08689, EC 1.17.7.1). Catalysed by (E)-4-hydroxy-3-methylbut-2-enyl-diphosphate synthase: ispG (ACG1BZ_04565), ispG (ACG1BZ_12150). Alternatively: 1-Hydroxy-2-methyl-2-butenyl 4-diphosphate + H2O + Oxidized flavodoxin <=> 2-C-Methyl-D-erythritol 2,4-cyclodiphosphate + Reduced flavodoxin (R10859, EC 1.17.7.3). Catalysed by (E)-4-hydroxy-3-methylbut-2-enyl-diphosphate synthase: ispG.
(7) 1-Hydroxy-2-methyl-2-butenyl 4-diphosphate <=> Isopentenyl diphosphate. 1-Hydroxy-2-methyl-2-butenyl 4-diphosphate + 2 Reduced ferredoxin + 2 H+ <=> Isopentenyl diphosphate + 2 Oxidized ferredoxin + H2O (R05884, EC 1.17.7.4). Catalysed by 4-hydroxy-3-methylbut-2-en-1-yl diphosphate reductase: ispH (ACG1BZ_02935).
(8) Isopentenyl diphosphate <=> Dimethylallyl diphosphate. Reaction R01123.

## Lysine biosynthesis, DAP aminotransferase pathway, aspartate => lysine (module M00527, partly present)
(1) L-Aspartate <=> 4-Phospho-L-aspartate. ATP + L-Aspartate <=> ADP + 4-Phospho-L-aspartate (R00480, EC 2.7.2.4). Catalysed by aspartate kinase: ACG1BZ_11555, ACG1BZ_17150.
(2) 4-Phospho-L-aspartate <=> L-Aspartate 4-semialdehyde. L-Aspartate 4-semialdehyde + Orthophosphate + NADP+ <=> 4-Phospho-L-aspartate + NADPH + H+ (R02291, EC 1.2.1.11). Catalysed by aspartate-semialdehyde dehydrogenase: asd (ACG1BZ_06785), ACG1BZ_06790.
(3) L-Aspartate 4-semialdehyde <=> (2S,4S)-4-Hydroxy-2,3,4,5-tetrahydrodipicolinate. L-Aspartate 4-semialdehyde + Pyruvate <=> (2S,4S)-4-Hydroxy-2,3,4,5-tetrahydrodipicolinate + H2O (R10147, EC 4.3.3.7). Catalysed by 4-hydroxy-tetrahydrodipicolinate synthase: dapA (ACG1BZ_03900).
(4) (2S,4S)-4-Hydroxy-2,3,4,5-tetrahydrodipicolinate <=> 2,3,4,5-Tetrahydrodipicolinate. 2,3,4,5-Tetrahydrodipicolinate + NAD+ + H2O <=> (2S,4S)-4-Hydroxy-2,3,4,5-tetrahydrodipicolinate + NADH + H+ (R04198, EC 1.17.1.8). Catalysed by 4-hydroxy-tetrahydrodipicolinate reductase: dapB (ACG1BZ_19560). Alternatively: 2,3,4,5-Tetrahydrodipicolinate + NADP+ + H2O <=> (2S,4S)-4-Hydroxy-2,3,4,5-tetrahydrodipicolinate + NADPH + H+ (R04199, EC 1.17.1.8). Catalysed by 4-hydroxy-tetrahydrodipicolinate reductase: dapB.
(5) 2,3,4,5-Tetrahydrodipicolinate <=> LL-2,6-Diaminoheptanedioate. Reaction R07613.
(6) LL-2,6-Diaminoheptanedioate <=> meso-2,6-Diaminoheptanedioate (R02735, EC 5.1.1.7). Catalysed by diaminopimelate epimerase: dapF (ACG1BZ_01055).
